1946696.0 (lanl/friendlyNets): Galactose metabolism
Organism: Lachnoclostridium sp. UBA6475
14 reactions and 31 genes.
The model file names no subsystems; reactions are grouped by the subsystem or pathway that their identifiers have in BiGG, VMH, KEGG or MetaCyc, so a group may be only a fragment of its pathway.

- D-Tagatose 6-phosphate + ATP → D-Tagatose 1,6-biphosphate + ADP + H+ in the cytosol. ATP:D-tagatose-6-phosphate 1-phosphotransferase (EC 2.7.1.11, 2.7.1.144, 2.7.1.56), encoded by WP_002584486.1 or WP_002587782.1 or WP_065551477.1.
- D-Tagatose 1,6-biphosphate ⇌ Glycerone-phosphate + Glyceraldehyde3-phosphate in the cytosol. D-tagatose 1,6-bisphosphate D-glyceraldehyde-3-phosphate-lyase (glycerone-phosphate-forming) (EC 4.1.2.40), encoded by WP_065548734.1 or WP_022200268.1.
- UDP-glucose ⇌ UDP-galactose in the cytosol. UDPglucose 4-epimerase (EC 5.1.3.2), encoded by WP_022202466.1 or WP_065549879.1 or WP_065549877.1 or WP_065551233.1.
- UDP-galactose ⇌ UDP-D-galacto-1,4-furanose in the cytosol. UDP-D-galactopyranose furanomutase (EC 5.4.99.9), encoded by WP_065548752.1.
- UDP-glucose + D-Galactose 1-phosphate ⇌ UDP-galactose + Glucose-1-phosphate in the cytosol. UDPglucose:alpha-D-galactose-1-phosphate uridylyltransferase (EC 2.7.7.12), encoded by WP_065547976.1.
- Dulcose + Protein N-pros-phosphohistidine ⇌ Protein histidine + Galactitol 1-phosphate in the cytosol. Protein-N(pai)-phosphohistidine:sugar N(pai)-phosphotransferase (EC 2.7.1.69), encoded by WP_022203231.1 or WP_002585778.1 or WP_065547961.1 or WP_065550092.1 or WP_236945734.1 or WP_002585781.1 or WP_022200707.1 or WP_236945734.1 or WP_065547960.1 or WP_065548233.1 or WP_065548735.1 or WP_236945734.1 or WP_065547958.1.
- N-Acetyl-D-galactosamine 6-phosphate + H2O ⇌ D-Galactosamine 6-phosphate + Acetate in the cytosol. N-Acetyl-D-galactosamine 6-phosphate amidohydrolase (EC 3.5.1.25), encoded by WP_065547943.1 or WP_065549827.1.
- Stachyose + H2O → Galactose + Melitose in the cytosol. a-galactosidase (stachyose) (EC 3.2.1.22), encoded by WP_065551017.1 or WP_065551634.1 or WP_065551090.1 or WP_065550146.1.
- H2O + Melibiose ⇌ D-Glucose + Galactose in the cytosol. melibiose galactohydrolase (EC 3.2.1.22), encoded by WP_065551017.1 or WP_065551634.1 or WP_065551090.1 or WP_065550146.1.
- ATP + Galactose → ADP + H+ + D-Galactose 1-phosphate in the cytosol. ATP:D-galactose 1-phosphotransferase (EC 2.7.1.6), encoded by WP_065547740.1.
- D-Galactose 1-phosphate + UTP → PPi + UDP-galactose in the cytosol. UTP:alpha-D-galactose-1-phosphate uridylyltransferase (EC 2.7.7.10), encoded by WP_065547976.1.
- Melitose + H2O → Sucrose + Galactose in the cytosol. Raffinose galactohydrolase (EC 3.2.1.22), encoded by WP_065551017.1 or WP_065551634.1 or WP_065551090.1 or WP_065550146.1.
- Sucrose + H2O → D-Glucose + D-Fructose in the cytosol. sucrose glucohydrolase (EC 3.2.1.10, 3.2.1.20, 3.2.1.48), encoded by WP_065547604.1 or WP_065550332.1.
- Manninotriose + H2O → Galactose + Melibiose in the cytosol. rxn03838 (EC 3.2.1.22), encoded by WP_065551017.1 or WP_065551634.1 or WP_065551090.1 or WP_065550146.1.

Genes: WP_002584486.1, WP_002587782.1, WP_065551477.1, WP_022202466.1, WP_065549879.1, WP_065549877.1, WP_065551233.1, WP_065548734.1, WP_022200268.1, WP_065547604.1, WP_065550332.1, WP_065548752.1, WP_022203231.1, WP_002585778.1, WP_065547961.1, WP_065550092.1, WP_236945734.1, WP_002585781.1, WP_022200707.1, WP_065547960.1, WP_065548233.1, WP_065548735.1, WP_065547958.1, WP_065551017.1, WP_065551634.1, WP_065551090.1, WP_065550146.1, WP_065547976.1, WP_065547943.1, WP_065549827.1, WP_065547740.1